One subsystem of DP (cumbof/muODE), a genome-scale metabolic model of an organism or community that the file does not name: 24 reactions and 2 genes.

- H2O + NADP + 2,5-Dioxopentanoate <=> 2 H+ + NADPH + 2-Oxoglutarate in the cytosol. 2,5-dioxopentanoate:NADP+ 5-oxidoreductase (EC 1.2.1.26), encoded by DS996351_1_265 or DS996359_1_158.
- H2O + NAD + Acetaldehyde => 2 H+ + NADH + Acetate in the cytosol. Acetaldehyde:NAD+ oxidoreductase (EC 1.2.1.3), encoded by DS996351_1_265 or DS996359_1_158.
- 2 H+ + NADH + beta-Alanine <=> H2O + NAD + 3-Aminopropanal in the cytosol. 3-aminopropanal:NAD+ oxidoreductase (EC 1.2.1.3), encoded by DS996351_1_265 or DS996359_1_158.
- H2O + NAD + D-Glyceraldehyde => 2 H+ + NADH + Glycerate in the cytosol. D-Glyceraldehyde:NAD+ oxidoreductase (EC 1.2.1.3), encoded by DS996351_1_265 or DS996359_1_158.
- H2O + NADP + 4-Aminobutanal => 2 H+ + NADPH + GABA in the cytosol. 4-Aminobutyraldehyde:NAD+ oxidoreductase (EC 1.2.1.3), encoded by DS996351_1_265 or DS996359_1_158.
- H2O + NAD + 4-Aminobutanal => 2 H+ + NADH + GABA in the cytosol. 4-aminobutanal:NAD+ 1-oxidoreductase (EC 1.2.1.3), encoded by DS996351_1_265 or DS996359_1_158.
- H2O + NAD + Indoleacetaldehyde <=> 2 H+ + NADH + Indoleacetate in the cytosol. Indole-3-acetaldehyde:NAD+ oxidoreductase (EC 1.2.1.3), encoded by DS996351_1_265 or DS996359_1_158.
- H2O + NAD + 2-Propyn-1-al <=> 2 H+ + NADH + Propynoate in the cytosol. 2-Propyn-1-al:NAD+ oxidoreductase (EC 1.2.1.3), encoded by DS996351_1_265 or DS996359_1_158.
- 2 H2O + NAD + Glucurone => 3 H+ + NADH + D-Glucarate in the cytosol. D-Glucuronolactone:NAD+ oxidoreductase (EC 1.2.1.3), encoded by DS996351_1_265 or DS996359_1_158.
- H2O + NAD + 4-Trimethylammoniobutanal <=> 2 H+ + NADH + gamma-butyrobetaine in the cytosol. 4-Trimethylammoniobutanal:NAD+ 1-oxidoreductase (EC 1.2.1.3), encoded by DS996351_1_265 or DS996359_1_158.
- H2O + NAD + Protocatechuatealdehyde <=> 2 H+ + NADH + Homoprotocatechuate in the cytosol. 3,4-Dihydroxyphenylacetaldehyde:NAD+ oxidoreductase (EC 1.2.1.3), encoded by DS996351_1_265 or DS996359_1_158.
- H2O + NAD + 3-Oxo-2-methylpropanoate <=> 2 H+ + NADH + Methylmalonate in the cytosol. (S)-Methylmalonate semialdehyde:NAD+ oxidoreductase (EC 1.2.1.3), encoded by DS996351_1_265 or DS996359_1_158.
- H2O + NAD + Imidazole acetaldehyde <=> 2 H+ + NADH + 4-Imidazoleacetate in the cytosol. Imidazole acetaldehyde:NAD+ oxidoreductase (EC 1.2.1.3), encoded by DS996351_1_265 or DS996359_1_158.
- H2O + NAD + 3alpha,7alpha-Dihydroxy-5beta-cholestan-26-al <=> 2 H+ + NADH + 3alpha,7alpha-Dihydroxy-5beta-cholestanate in the cytosol. 3alpha,7alpha-Dihydroxy-5beta-cholestan-26-al:NAD+ oxidoreductase (EC 1.2.1.3), encoded by DS996351_1_265 or DS996359_1_158.
- H2O + NAD + 3,4-Dihydroxymandelaldehyde <=> 2 H+ + NADH + Dihydroxymandelic acid in the cytosol. 3,4-Dihydroxymandelaldehyde:NAD+ oxidoreductase (EC 1.2.1.3), encoded by DS996351_1_265 or DS996359_1_158.
- H2O + NAD + 3-Methoxy-4-hydroxyphenylglycolaldehyde <=> 2 H+ + NADH + Vanillylmandelic acid in the cytosol. 3-Methoxy-4-hydroxyphenylglycolaldehyde:NAD+ oxidoreductase (EC 1.2.1.3), encoded by DS996351_1_265 or DS996359_1_158.
- H2O + NAD + 5-Hydroxyindoleacetaldehyde <=> 2 H+ + NADH + 5-Hydroxyindoleacetate in the cytosol. 5-Hydroxyindoleacetaldehyde:NAD+ oxidoreductase (EC 1.2.1.3), encoded by DS996351_1_265 or DS996359_1_158.
- H2O + NAD + N4-Acetylaminobutanal <=> 2 H+ + NADH + 4-Acetamidobutanoate in the cytosol. N4-Acetylaminobutanal:NAD+ oxidoreductase (EC 1.2.1.3), encoded by DS996351_1_265 or DS996359_1_158.
- H2O + NAD + 2-Chloroethanal <=> 2 H+ + NADH + Chloroacetic acid in the cytosol. Chloroacetaldehyde:NAD+ oxidoreductase (EC 1.2.1.3), encoded by DS996351_1_265.
- H2O + NAD + Perillaldehyde <=> 2 H+ + NADH + Perillic acid in the cytosol. Aldehyde:NAD+ oxidoreductase (EC 1.2.1.3), encoded by DS996351_1_265 or DS996359_1_158.
- H2O + NAD + octanal <=> 2 H+ + NADH + octanoate in the cytosol. 1-octanal dehydrogenase (NAD+) (EC 1.2.1.3), encoded by DS996351_1_265 or DS996359_1_158.
- H2O + NAD + 1-Octanal <=> 2 H+ + NADH + octanoate in the cytosol. fatty aldehyde dehydrogenase (EC 1.2.1.3), encoded by DS996351_1_265 or DS996359_1_158.
- H2O + NAD + 3-Butyn-1-al <=> 2 H+ + NADH + 3-Butynoate in the cytosol. 3-Butyn-1-al:NAD+ oxidoreductase (EC 1.2.1.3), encoded by DS996351_1_265 or DS996359_1_158.
- H2O + NAD + 2-Oxopropanal => 2 H+ + Pyruvate + NADH in the cytosol. ALDEHYDE DEHYDROGENASE (EC 1.2.1.3), encoded by DS996351_1_265 or DS996359_1_158.

Subsystem: limonene degradation IV (anaerobic)